Biosynthesis of secondary metabolites - Octopus bimaculoides (California two-spot octopus) (part 2 of 2)
KEGG pathway obi01110
Organism: Octopus bimaculoides (California two-spot octopus) (Eukaryotes > Animals > other Protostomes > Mollusks)
Derived from the reference map by orthology, which does not show that the pathway is active here.

[Further reactions]
  Phosphatidylethanolamine <=> Phosphatidate. Phosphatidylethanolamine + H2O <=> Ethanolamine + Phosphatidate (R02051, EC 3.1.4.4). Catalysed by phospholipase D1/2: 106868096; phospholipase D3/4: 106877175, 106877176.
  Phosphatidate <=> CDP-diacylglycerol. CTP + Phosphatidate <=> Diphosphate + CDP-diacylglycerol (R01799, EC 2.7.7.41). Catalysed by phosphatidate cytidylyltransferase: 106872750.
  Phosphatidylcholine <=> Phosphatidate. Phosphatidylcholine + H2O <=> Phosphatidate + Choline (R01310, EC 3.1.4.4). Catalysed by phospholipase D1/2: 106868096; phospholipase D3/4: 106877175, 106877176.
  Phosphatidate <=> 1-Acyl-sn-glycerol 3-phosphate. Phosphatidate + CoA <=> 1-Acyl-sn-glycerol 3-phosphate + Acyl-CoA (R02241, EC 2.3.1.51). Catalysed by lysophosphatidate acyltransferase: 106878776; lysocardiolipin and lysophospholipid acyltransferase: 106873231; lysophospholipid acyltransferase 1/2: 106868769; lysophosphatidic acid acyltransferase / lysophosphatidylinositol acyltransferase: 106868682; lysophosphatidiate acyltransferase: 106884199.
  1,2-Diacyl-sn-glycerol <=> Phosphatidate. ATP + 1,2-Diacyl-sn-glycerol <=> ADP + Phosphatidate (R02240, EC 2.7.1.107). Catalysed by diacylglycerol kinase (ATP): 106870969, 106875416, 106876563, 106878091, 106879787.
  Links Triacylglycerol and 1,2-Diacyl-sn-glycerol. Triacylglycerol + CoA <=> 1,2-Diacyl-sn-glycerol + Acyl-CoA (R02251, EC 2.3.1.20). Catalysed by diacylglycerol O-acyltransferase 1: 106869194.
  Phosphatidylcholine <=> (9Z,12Z,15Z)-Octadecatrienoic acid. Phosphatidylcholine + H2O <=> 1-Acyl-sn-glycero-3-phosphocholine + (9Z,12Z,15Z)-Octadecatrienoic acid (R07859, EC 3.1.1.4). Catalysed by secretory phospholipase A2: 106872178, 106876694, 106876697, 106883552; cytosolic phospholipase A2: 106876643.
  Phosphatidylethanolamine <=> 1,2-Diacyl-sn-glycerol. Phosphatidylethanolamine + H2O <=> 1,2-Diacyl-sn-glycerol + Ethanolamine phosphate (R02052, EC 3.1.4.62). Catalysed by ceramide phosphoethanolamine synthase / phosphatidylethanolamine phospholipase C: 106877052.
  Phosphatidylethanolamine <=> 1,2-Diacyl-sn-glycerol. CDP-ethanolamine + 1,2-Diacyl-sn-glycerol <=> CMP + Phosphatidylethanolamine (R02057, EC 2.7.8.1). Catalysed by ethanolaminephosphotransferase: 106883588; choline/ethanolamine phosphotransferase: 106867824.
  Phosphatidylserine <=> Phosphatidylethanolamine. Phosphatidylethanolamine + L-Serine <=> Phosphatidylserine + Ethanolamine (R07376, EC 2.7.8.29). Catalysed by phosphatidylserine synthase 2: 106879554.
  ADP <=> ATP. ATP + NDP <=> ADP + Nucleoside triphosphate (R00331, EC 2.7.4.6). Catalysed by nucleoside-diphosphate kinase: 106867397, 106875880, 106876202, 106882130; adenylate/nucleoside-diphosphate kinase: 106867518.
  L-Ornithine <=> L-Glutamate 5-semialdehyde. L-Ornithine + 2-Oxoglutarate <=> L-Glutamate 5-semialdehyde + L-Glutamate (R00667, EC 2.6.1.13). Catalysed by ornithine--oxo-acid transaminase: 106870099.
  L-Glutamate 5-semialdehyde <=> L-Glutamyl 5-phosphate. L-Glutamate 5-semialdehyde + Orthophosphate + NADP+ <=> L-Glutamyl 5-phosphate + NADPH + H+ (R03313, EC 1.2.1.41). Catalysed by delta-1-pyrroline-5-carboxylate synthetase: 106872175.
  L-Ornithine <=> Putrescine. L-Ornithine <=> Putrescine + CO2 (R00670, EC 4.1.1.17). Catalysed by ornithine decarboxylase: 106867256.
  S-Adenosylmethioninamine + Putrescine <=> Spermidine. S-Adenosylmethioninamine + Putrescine <=> 5'-Methylthioadenosine + Spermidine (R01920, EC 2.5.1.16). Catalysed by spermidine synthase: 106869074, 106870124, 106881342.
  sn-Glycerol 3-phosphate <=> Glycerone phosphate. sn-Glycerol 3-phosphate + NAD+ <=> Glycerone phosphate + NADH + H+ (R00842, EC 1.1.1.8). Catalysed by glycerol-3-phosphate dehydrogenase (NAD+): 106874094, 106880481.
  sn-Glycerol 3-phosphate <=> Glycerone phosphate. sn-Glycerol 3-phosphate + FAD <=> Glycerone phosphate + FADH2 (R00848, EC 1.1.5.3). Catalysed by glycerol-3-phosphate dehydrogenase: 106870772.
  sn-Glycerol 3-phosphate <=> 1-Acyl-sn-glycerol 3-phosphate. sn-Glycerol 3-phosphate + Acyl-CoA <=> 1-Acyl-sn-glycerol 3-phosphate + CoA (R00851, EC 2.3.1.15). Catalysed by glycerol-3-phosphate O-acyltransferase 1/2: 106884280; glycerol-3-phosphate O-acyltransferase 3/4: 106876389.
  D-Ribulose 5-phosphate <=> D-Xylulose 5-phosphate (R01529, EC 5.1.3.1). Catalysed by ribulose-phosphate 3-epimerase: 106882351.
  4-Hydroxy-3-polyprenylbenzoate <=> 3,4-Dihydroxy-5-polyprenylbenzoate. 4-Hydroxy-3-polyprenylbenzoate + 2 Reduced [2Fe-2S] ferredoxin + Oxygen + 2 H+ <=> 3,4-Dihydroxy-5-polyprenylbenzoate + 2 Oxidized [2Fe-2S] ferredoxin + H2O (R08770, EC 1.14.15.45). Catalysed by 4-hydroxy-3-polyprenylbenzoate 5-hydroxylase / 2-methoxy-6-polyprenylphenol 4-hydroxylase: 106874259.
  3,4-Dihydroxy-5-polyprenylbenzoate <=> 3-Methoxy-4-hydroxy-5-polyprenylbenzoate. 3,4-Dihydroxy-5-polyprenylbenzoate + S-Adenosyl-L-methionine <=> 3-Methoxy-4-hydroxy-5-polyprenylbenzoate + S-Adenosyl-L-homocysteine (R08771, EC 2.1.1.114). Catalysed by polyprenyldihydroxybenzoate methyltransferase / 3-demethylubiquinol 3-O-methyltransferase: 106868239.
  3-Methoxy-4-hydroxy-5-polyprenylbenzoate <=> 2-Polyprenyl-6-methoxyphenol. 3-Methoxy-4-hydroxy-5-polyprenylbenzoate <=> 2-Polyprenyl-6-methoxyphenol + CO2 (R08772, EC 4.1.1.130). Catalysed by 4-hydroxy-3-methoxy-5-polyprenylbenzoate decarboxylase: 106881774.
  2-Polyprenyl-6-methoxyphenol <=> 2-Polyprenyl-6-methoxy-1,4-benzoquinone. 2-Polyprenyl-6-methoxyphenol + Oxygen <=> 2-Polyprenyl-6-methoxy-1,4-benzoquinone + H2O (R08773, EC 1.14.13.-). Catalysed by 4-hydroxy-3-polyprenylbenzoate 5-hydroxylase / 2-methoxy-6-polyprenylphenol 4-hydroxylase: 106874259.
  2-Polyprenyl-6-methoxy-1,4-benzoquinone <=> 2-Polyprenyl-3-methyl-6-methoxy-1,4-benzoquinone. 2-Polyprenyl-6-methoxy-1,4-benzoquinone + S-Adenosyl-L-methionine <=> 2-Polyprenyl-3-methyl-6-methoxy-1,4-benzoquinone + S-Adenosyl-L-homocysteine (R08774). Catalysed by 2-methoxy-6-polyprenyl-1,4-benzoquinol methylase: 106876763.
  2-Polyprenyl-3-methyl-6-methoxy-1,4-benzoquinone <=> 2-Polyprenyl-3-methyl-5-hydroxy-6-methoxy-1,4-benzoquinone. 2-Polyprenyl-3-methyl-6-methoxy-1,4-benzoquinone + Reduced acceptor + Oxygen <=> 2-Polyprenyl-3-methyl-5-hydroxy-6-methoxy-1,4-benzoquinone + Acceptor + H2O (R08775, EC 1.14.13.-). Catalysed by 3-demethoxyubiquinol 3-hydroxylase: 106883686.
  2-Polyprenyl-3-methyl-5-hydroxy-6-methoxy-1,4-benzoquinone <=> Ubiquinone. 2-Polyprenyl-3-methyl-5-hydroxy-6-methoxy-1,4-benzoquinone + S-Adenosyl-L-methionine <=> Ubiquinone + S-Adenosyl-L-homocysteine (R08781, EC 2.1.1.64). Catalysed by polyprenyldihydroxybenzoate methyltransferase / 3-demethylubiquinol 3-O-methyltransferase: 106868239.
  2-Polyprenyl-3-methyl-6-methoxy-1,4-benzoquinone <=> 2-Polyprenyl-3-methyl-5-hydroxy-6-methoxy-1,4-benzoquinone. 2-Polyprenyl-3-methyl-6-methoxy-1,4-benzoquinone + NADH + Oxygen <=> 2-Polyprenyl-3-methyl-5-hydroxy-6-methoxy-1,4-benzoquinone + NAD+ + H2O (R13408, EC 1.14.13.253). Catalysed by 3-demethoxyubiquinone 3-hydroxylase (NADH): 106883686.
  D-Fructose 6-phosphate <=> D-Fructose 1,6-bisphosphate. ATP + D-Fructose 6-phosphate <=> ADP + D-Fructose 1,6-bisphosphate (R00756, EC 2.7.1.11). Catalysed by 6-phosphofructokinase 1: 106867283.
  D-Fructose 1,6-bisphosphate <=> Glycerone phosphate + D-Glyceraldehyde 3-phosphate (R01068, EC 4.1.2.13). Catalysed by fructose-bisphosphate aldolase, class I: 106870342.
  D-Glyceraldehyde 3-phosphate <=> Glycerone phosphate (R01015, EC 5.3.1.1). Catalysed by triosephosphate isomerase (TIM): 106884489.
  D-Glyceraldehyde 3-phosphate <=> 3-Phospho-D-glyceroyl phosphate. D-Glyceraldehyde 3-phosphate + Orthophosphate + NAD+ <=> 3-Phospho-D-glyceroyl phosphate + NADH + H+ (R01061, EC 1.2.1.12). Catalysed by glyceraldehyde 3-phosphate dehydrogenase (phosphorylating): 106880635, 106884397.
  D-Glyceraldehyde 3-phosphate + D-Fructose 6-phosphate <=> D-Erythrose 4-phosphate + D-Xylulose 5-phosphate. D-Fructose 6-phosphate + D-Glyceraldehyde 3-phosphate <=> D-Erythrose 4-phosphate + D-Xylulose 5-phosphate (R01067, EC 2.2.1.1). Catalysed by transketolase: 106868225.
  D-Glyceraldehyde 3-phosphate + Sedoheptulose 7-phosphate <=> D-Xylulose 5-phosphate + D-Ribose 5-phosphate. Sedoheptulose 7-phosphate + D-Glyceraldehyde 3-phosphate <=> D-Ribose 5-phosphate + D-Xylulose 5-phosphate (R01641, EC 2.2.1.1). Catalysed by transketolase: 106868225.
  D-Ribose 5-phosphate <=> 5-Phospho-alpha-D-ribose 1-diphosphate. ATP + D-Ribose 5-phosphate <=> AMP + 5-Phospho-alpha-D-ribose 1-diphosphate (R01049, EC 2.7.6.1). Catalysed by ribose-phosphate pyrophosphokinase: 106875582.
  D-Ribose 5-phosphate <=> D-Ribulose 5-phosphate (R01056, EC 5.3.1.6). Catalysed by ribose 5-phosphate isomerase A: 106878906.
  D-Glyceraldehyde 3-phosphate + Sedoheptulose 7-phosphate <=> D-Erythrose 4-phosphate + D-Fructose 6-phosphate. Sedoheptulose 7-phosphate + D-Glyceraldehyde 3-phosphate <=> D-Erythrose 4-phosphate + D-Fructose 6-phosphate (R08575, EC 2.2.1.2). Catalysed by transaldolase: 106873732.
  D-Fructose 6-phosphate <=> D-Fructose 1,6-bisphosphate. D-Fructose 1,6-bisphosphate + H2O <=> D-Fructose 6-phosphate + Orthophosphate (R00762, EC 3.1.3.11). Catalysed by fructose-1,6-bisphosphatase I: 106868967.
  L-2-Aminoadipate <=> 2-Oxoadipate. L-2-Aminoadipate + 2-Oxoglutarate <=> 2-Oxoadipate + L-Glutamate (R01939, EC 2.6.1.39). Catalysed by kynurenine/2-aminoadipate aminotransferase: 106879841, 106879849.
  2-Oxoadipate <=> Glutaryl-CoA. 2-Oxoadipate + CoA + NAD+ <=> Glutaryl-CoA + CO2 + NADH + H+ (R01933, EC 1.2.1.-). Catalysed by dihydrolipoyl dehydrogenase: 106870829; 2-oxoglutarate dehydrogenase E2 component (dihydrolipoamide succinyltransferase): 106878908; 2-oxoadipate dehydrogenase E1 component: 106874001.
  Glutaryl-CoA <=> Crotonoyl-CoA. Glutaryl-CoA + Electron-transferring flavoprotein <=> Crotonoyl-CoA + Reduced electron-transferring flavoprotein + CO2 (R02488, EC 1.3.8.6). Catalysed by glutaryl-CoA dehydrogenase: 106884200.
  L-2-Aminoadipate 6-semialdehyde <=> N6-(L-1,3-Dicarboxypropyl)-L-lysine. N6-(L-1,3-Dicarboxypropyl)-L-lysine + NAD+ + H2O <=> L-Glutamate + L-2-Aminoadipate 6-semialdehyde + NADH + H+ (R02313, EC 1.5.1.9). Catalysed by alpha-aminoadipic semialdehyde synthase: 106869155.
  N6-(L-1,3-Dicarboxypropyl)-L-lysine <=> L-Lysine. N6-(L-1,3-Dicarboxypropyl)-L-lysine + NADP+ + H2O <=> L-Lysine + 2-Oxoglutarate + NADPH + H+ (R00716, EC 1.5.1.8). Catalysed by alpha-aminoadipic semialdehyde synthase: 106869155.
  L-2-Aminoadipate <=> L-2-Aminoadipate 6-semialdehyde. L-2-Aminoadipate 6-semialdehyde + NAD+ + H2O <=> L-2-Aminoadipate + NADH + H+ (R03102, EC 1.2.1.31). Catalysed by aldehyde dehydrogenase family 7 member A1: 106871909.
  L-2-Aminoadipate <=> L-2-Aminoadipate 6-semialdehyde. L-2-Aminoadipate 6-semialdehyde + NADP+ + H2O <=> L-2-Aminoadipate + NADPH + H+ (R03103, EC 1.2.1.31). Catalysed by aldehyde dehydrogenase family 7 member A1: 106871909.
  Cephalosporin C <=> (7R)-7-(5-Carboxy-5-oxopentanoyl)aminocephalosporinate. Cephalosporin C + H2O + Oxygen <=> (7R)-7-(5-Carboxy-5-oxopentanoyl)aminocephalosporinate + Ammonia + Hydrogen peroxide (R07400, EC 1.4.3.3). Catalysed by D-amino-acid oxidase: 106873074.
  S-Adenosyl-L-methionine <=> S-Adenosylmethioninamine. S-Adenosyl-L-methionine + H+ <=> S-Adenosylmethioninamine + CO2 (R00178, EC 4.1.1.50). Catalysed by S-adenosylmethionine decarboxylase: 106878897.
  L-Arginine <=> Urea + L-Ornithine. L-Arginine + H2O <=> L-Ornithine + Urea (R00551, EC 3.5.3.1). Catalysed by arginase: 106867578.
  Propanoyl-CoA <=> (S)-Methylmalonyl-CoA. ATP + Propanoyl-CoA + HCO3- <=> ADP + Orthophosphate + (S)-Methylmalonyl-CoA (R01859, EC 6.4.1.3). Catalysed by propionyl-CoA carboxylase alpha subunit: 106884216; propionyl-CoA carboxylase beta subunit: 106873570.
  Isocitrate <=> 2-Oxoglutarate. Isocitrate + NAD+ <=> 2-Oxoglutarate + CO2 + NADH + H+ (R00709, EC 1.1.1.41). Catalysed by isocitrate dehydrogenase (NAD+): 106868683, 106870446, 106875666.
  Isocitrate <=> Oxalosuccinate. Isocitrate + NADP+ <=> Oxalosuccinate + NADPH + H+ (R01899, EC 1.1.1.42). Catalysed by isocitrate dehydrogenase: 106872639, 106878809.
  Oxalosuccinate <=> 2-Oxoglutarate. Oxalosuccinate <=> 2-Oxoglutarate + CO2 (R00268, EC 1.1.1.42). Catalysed by isocitrate dehydrogenase: 106872639, 106878809.
  (S)-Malate <=> Fumarate. (S)-Malate <=> Fumarate + H2O (R01082, EC 4.2.1.2). Catalysed by fumarate hydratase, class I: 106880202; fumarate hydratase, class II: 106880656.
  D-Glucose 1-phosphate <=> alpha-D-Glucose 6-phosphate (R00959, EC 5.4.2.2). Catalysed by phosphoglucomutase: 106876411; phosphoglucomutase / phosphopentomutase: 106870409.
  alpha-D-Glucose 6-phosphate <=> beta-D-Glucose 6-phosphate (R02739, EC 5.1.3.15, 5.3.1.9). Catalysed by glucose-6-phosphate 1-epimerase: 106869142; glucose-6-phosphate isomerase: 106872920.
  beta-D-Glucose 6-phosphate <=> D-Glucono-1,5-lactone 6-phosphate. beta-D-Glucose 6-phosphate + NADP+ <=> D-Glucono-1,5-lactone 6-phosphate + NADPH + H+ (R02736, EC 1.1.1.363, 1.1.1.49). Catalysed by glucose-6-phosphate 1-dehydrogenase: 106874526; hexose-6-phosphate dehydrogenase: 106867532.
  D-Glucono-1,5-lactone 6-phosphate <=> 6-Phospho-D-gluconate. D-Glucono-1,5-lactone 6-phosphate + H2O <=> 6-Phospho-D-gluconate (R02035, EC 3.1.1.31). Catalysed by 6-phosphogluconolactonase: 106871026; hexose-6-phosphate dehydrogenase: 106867532.
  6-Phospho-D-gluconate <=> D-Ribulose 5-phosphate. 6-Phospho-D-gluconate + NADP+ <=> D-Ribulose 5-phosphate + CO2 + NADPH + H+ (R01528, EC 1.1.1.44). Catalysed by 6-phosphogluconate dehydrogenase: 106876031.
  6-Phospho-D-gluconate <=> D-Ribulose 5-phosphate. 6-Phospho-D-gluconate + NAD+ <=> D-Ribulose 5-phosphate + CO2 + NADH + H+ (R10221, EC 1.1.1.343). Catalysed by 6-phosphogluconate dehydrogenase: 106876031.
  beta-D-Glucose 6-phosphate <=> D-Glucono-1,5-lactone 6-phosphate. beta-D-Glucose 6-phosphate + NAD+ <=> D-Glucono-1,5-lactone 6-phosphate + NADH + H+ (R10907, EC 1.1.1.363). Catalysed by glucose-6-phosphate 1-dehydrogenase: 106874526.
  alpha-D-Glucose 6-phosphate <=> beta-D-Fructose 6-phosphate (R02740, EC 5.3.1.9). Catalysed by glucose-6-phosphate isomerase: 106872920.
  alpha-D-Glucose 6-phosphate <=> D-Fructose 6-phosphate (R13199, EC 5.3.1.9). Catalysed by glucose-6-phosphate isomerase: 106872920.
  D-Glucose 1-phosphate <=> D-Glucose 6-phosphate (R08639, EC 5.4.2.2). Catalysed by phosphoglucomutase: 106876411.
  D-Glucose 6-phosphate <=> D-Glucose. ATP + D-Glucose <=> ADP + D-Glucose 6-phosphate (R00299, EC 2.7.1.1). Catalysed by hexokinase: 106867655, 106877604, 106878013.
  D-Glucono-1,5-lactone <=> D-Gluconic acid. D-Glucono-1,5-lactone + H2O <=> D-Gluconic acid (R01519, EC 3.1.1.17). Catalysed by gluconolactonase: 106880372, 106880375, 106880392, 106880394, 106880395.
  D-Glucose 6-phosphate <=> D-Fructose 6-phosphate (R00771, EC 5.3.1.9). Catalysed by glucose-6-phosphate isomerase: 106872920.
  D-Glucose 6-phosphate <=> 1D-myo-Inositol 3-phosphate (R07324, EC 5.5.1.4). Catalysed by myo-inositol-1-phosphate synthase: 106872911.
  1D-myo-Inositol 3-phosphate <=> myo-Inositol. 1D-myo-Inositol 3-phosphate + H2O <=> myo-Inositol + Orthophosphate (R01187, EC 3.1.3.25). Catalysed by myo-inositol-1(or 4)-monophosphatase: 106877063, 106879894.
  Starch <=> D-Glucose 1-phosphate. Starch + Orthophosphate <=> Amylose + D-Glucose 1-phosphate (R02111, EC 2.4.1.1). Catalysed by glycogen phosphorylase: 106872185, 106875821, 106875826; glycogen debranching enzyme: 106878848.
  Succinate <=> Succinyl-CoA. GTP + Succinate + CoA <=> GDP + Orthophosphate + Succinyl-CoA (R00432, EC 6.2.1.4). Catalysed by succinyl-CoA synthetase alpha subunit: 106878574; succinyl-CoA synthetase beta subunit: 106875047, 106882163.
  Succinate <=> Succinyl-CoA. ITP + Succinate + CoA <=> IDP + Orthophosphate + Succinyl-CoA (R00727, EC 6.2.1.4). Catalysed by succinyl-CoA synthetase alpha subunit: 106878574; succinyl-CoA synthetase beta subunit: 106875047, 106882163.
  Succinate <=> Fumarate. Quinone + Succinate <=> Hydroquinone + Fumarate (R02164, EC 1.3.5.1). Catalysed by succinate dehydrogenase (ubiquinone) flavoprotein subunit: 106882182; succinate dehydrogenase (ubiquinone) iron-sulfur subunit: 106881280; succinate dehydrogenase (ubiquinone) cytochrome b560 subunit: 106870459; succinate dehydrogenase (ubiquinone) membrane anchor subunit: 106871739.
  L-Threonine <=> Glycine. L-Threonine <=> Glycine + Acetaldehyde (R00751, EC 4.1.2.48). Catalysed by threonine aldolase: 106874140, 106874147.
  L-Threonine <=> 2-Oxobutanoate. L-Threonine <=> 2-Oxobutanoate + Ammonia (R00996, EC 4.3.1.19). Catalysed by threonine dehydratase: 106882032, 106883379; L-serine/L-threonine ammonia-lyase: 106867276.
  Fe-coproporphyrin III <=> Coproporphyrin III. Fe-coproporphyrin III + 2 H+ <=> Coproporphyrin III + Fe2+ (R11329, EC 4.99.1.9). Catalysed by protoporphyrin/coproporphyrin ferrochelatase: 106873668.
  Aminofructose 6-phosphate <=> Iminoerythrose 4-phosphate. Aminofructose 6-phosphate + D-Ribose 5-phosphate <=> Iminoerythrose 4-phosphate + Sedoheptulose 7-phosphate (R06590, EC 2.2.1.1). Catalysed by transketolase: 106868225.
  AMP <=> ADP. ADP + H2O <=> AMP + Orthophosphate (R00122, EC 3.6.1.5). Catalysed by apyrase: 106876002.
  AMP <=> ADP. ATP + AMP <=> 2 ADP (R00127, EC 2.7.4.3). Catalysed by adenylate kinase: 106872597, 106877034, 106877265, 106883940; adenylate kinase: 106877369; adenylate/nucleoside-diphosphate kinase: 106867518.
  AMP <=> IMP. AMP + H2O <=> IMP + Ammonia (R00181, EC 3.5.4.6). Catalysed by AMP deaminase: 106874804, 106876500.
  IMP <=> 1-(5'-Phosphoribosyl)-5-formamido-4-imidazolecarboxamide. IMP + H2O <=> 1-(5'-Phosphoribosyl)-5-formamido-4-imidazolecarboxamide (R01127, EC 3.5.4.10). Catalysed by phosphoribosylaminoimidazolecarboxamide formyltransferase / IMP cyclohydrolase: 106874801.
  IMP <=> Xanthosine 5'-phosphate. IMP + NAD+ + H2O <=> Xanthosine 5'-phosphate + NADH + H+ (R01130, EC 1.1.1.205). Catalysed by IMP dehydrogenase: 106870430.
  Xanthosine 5'-phosphate <=> Xanthine. Xanthosine 5'-phosphate + Diphosphate <=> Xanthine + 5-Phospho-alpha-D-ribose 1-diphosphate (R02142, EC 2.4.2.8). Catalysed by hypoxanthine phosphoribosyltransferase: 106871918.
  Xanthosine 5'-phosphate <=> Xanthosine. Xanthosine 5'-phosphate + H2O <=> Xanthosine + Orthophosphate (R02719, EC 3.1.3.5). Catalysed by 5'-nucleotidase: 106874234, 106879215, 106881220; 5'-nucleotidase: 106871337.
  Xanthosine <=> Xanthine. Xanthosine + Orthophosphate <=> Xanthine + alpha-D-Ribose 1-phosphate (R02297, EC 2.4.2.1). Catalysed by purine-nucleoside phosphorylase: 106870021.
  AMP <=> ADP. Nucleoside triphosphate + AMP <=> NDP + ADP (R00333, EC 2.7.4.10). Catalysed by nucleoside-triphosphate--adenylate kinase: 106874656.
  L-Asparagine <=> L-Aspartate. L-Asparagine + H2O <=> L-Aspartate + Ammonia (R00485, EC 3.5.1.1). Catalysed by L-asparaginase / beta-aspartyl-peptidase: 106874877.
  Sulfate <=> Adenylyl sulfate. ATP + Sulfate <=> Diphosphate + Adenylyl sulfate (R00529, EC 2.7.7.4). Catalysed by 3'-phosphoadenosine 5'-phosphosulfate synthase: 106875650.
  N-Acetylornithine <=> L-Ornithine. N-Acetylornithine + H2O <=> Acetate + L-Ornithine (R00669, EC 3.5.1.14). Catalysed by aminoacylase: 106878078.
  Ethanol <=> Acetaldehyde. Ethanol + NAD+ <=> Acetaldehyde + NADH + H+ (R00754, EC 1.1.1.1). Catalysed by S-(hydroxymethyl)glutathione dehydrogenase / alcohol dehydrogenase: 106880206.
  5-Phosphoribosylamine <=> 5-Phospho-alpha-D-ribose 1-diphosphate. 5-Phosphoribosylamine + Diphosphate + L-Glutamate <=> L-Glutamine + 5-Phospho-alpha-D-ribose 1-diphosphate + H2O (R01072, EC 2.4.2.14). Catalysed by amidophosphoribosyltransferase: 106876546.
  L-Leucine <=> 4-Methyl-2-oxopentanoate. L-Leucine + 2-Oxoglutarate <=> 4-Methyl-2-oxopentanoate + L-Glutamate (R01090, EC 2.6.1.42). Catalysed by branched-chain amino acid aminotransferase: 106879281.
  Butanoyl-CoA <=> Crotonoyl-CoA. Butanoyl-CoA + FAD <=> FADH2 + Crotonoyl-CoA (R01175, EC 1.3.3.6, 1.3.8.1, 1.3.8.7). Catalysed by acyl-CoA oxidase: 106871617, 106883939; butyryl-CoA dehydrogenase: 106874336; acyl-CoA dehydrogenase: 106875072; short-chain 2-methylacyl-CoA dehydrogenase: 106881672.
  alpha-D-Glucose <=> beta-D-Glucose (R01602, EC 5.1.3.3). Catalysed by aldose 1-epimerase: 106873562.
  beta-D-Glucose <=> beta-D-Glucose 6-phosphate. ATP + beta-D-Glucose <=> ADP + beta-D-Glucose 6-phosphate (R01600, EC 2.7.1.1). Catalysed by hexokinase: 106867655, 106877604, 106878013.
  beta-D-Glucose <=> beta-D-Glucose 6-phosphate. beta-D-Glucose + ADP <=> beta-D-Glucose 6-phosphate + AMP (R09086, EC 2.7.1.147). Catalysed by ADP-dependent glucokinase: 106871420, 106875193.
  alpha-D-Glucose <=> alpha-D-Glucose 6-phosphate. ATP + alpha-D-Glucose <=> ADP + alpha-D-Glucose 6-phosphate (R01786, EC 2.7.1.1). Catalysed by hexokinase: 106867655, 106877604, 106878013.
  (S)-3-Hydroxybutanoyl-CoA <=> Acetoacetyl-CoA. (S)-3-Hydroxybutanoyl-CoA + NAD+ <=> Acetoacetyl-CoA + NADH + H+ (R01975, EC 1.1.1.35). Catalysed by 3-hydroxyacyl-CoA dehydrogenase: 106868457.
  2-Hexaprenyl-3-methyl-5-hydroxy-6-methoxy-1,4-benzoquinone <=> Ubiquinone-6. 2-Hexaprenyl-3-methyl-5-hydroxy-6-methoxy-1,4-benzoquinone + S-Adenosyl-L-methionine <=> Ubiquinone-6 + S-Adenosyl-L-homocysteine (R02175, EC 2.1.1.64). Catalysed by polyprenyldihydroxybenzoate methyltransferase / 3-demethylubiquinol 3-O-methyltransferase: 106868239.
  Bilirubin <=> Bilirubin beta-diglucuronide. 2 UDP-glucuronate + Bilirubin <=> 2 UDP + Bilirubin beta-diglucuronide (R02389, EC 2.4.1.17). Catalysed by glucuronosyltransferase: 106873623, 106873625, 106874261, 106874262.
  Bilirubin beta-diglucuronide <=> D-Urobilinogen. Bilirubin beta-diglucuronide + 2 H2O + 3 Reduced acceptor <=> D-Urobilinogen + 2 D-Glucuronate + 3 Acceptor (R04979, EC 3.2.1.31). Catalysed by beta-glucuronidase: 106874416.
  Bilirubin <=> Biliverdin. Bilirubin + NAD+ <=> Biliverdin + NADH + H+ (R02391, EC 1.3.1.24). Catalysed by biliverdin reductase: 106880542.
  Bilirubin <=> Biliverdin. Bilirubin + NADP+ <=> Biliverdin + NADPH + H+ (R02393, EC 1.3.1.24). Catalysed by biliverdin reductase: 106880542.
  Prunasin <=> Mandelonitrile. Prunasin + H2O <=> Mandelonitrile + D-Glucose (R02558, EC 3.2.1.21). Catalysed by beta-glucosidase: 106879386.
  Long-chain acyl-CoA <=> Long-chain fatty acid. Long-chain acyl-CoA + H2O <=> Long-chain fatty acid + CoA (R09450, EC 3.1.2.2). Catalysed by acyl-coenzyme A thioesterase 1/2/4: 106873586, 106873588.
  Prunasin <=> Amygdalin. Prunasin + D-Glucose <=> Amygdalin + H2O (R02985, EC 3.2.1.21). Catalysed by beta-glucosidase: 106879386.
  (S)-3-Hydroxybutanoyl-CoA <=> Crotonoyl-CoA. (S)-3-Hydroxybutanoyl-CoA <=> Crotonoyl-CoA + H2O (R03026, EC 4.2.1.17). Catalysed by enoyl-CoA hydratase: 106872368; enoyl-CoA hydratase / long-chain 3-hydroxyacyl-CoA dehydrogenase: 106883270.
  (S)-2-Methylbutanoyl-CoA <=> 2-Methylbut-2-enoyl-CoA. (S)-2-Methylbutanoyl-CoA + Acceptor <=> 2-Methylbut-2-enoyl-CoA + Reduced acceptor (R03172, EC 1.3.8.1, 1.3.8.5, 1.3.8.7). Catalysed by butyryl-CoA dehydrogenase: 106874336; acyl-CoA dehydrogenase: 106875072; short-chain 2-methylacyl-CoA dehydrogenase: 106881672.
  Links (S)-2-Methylbutanoyl-CoA and CoA. (S)-2-Methylbutanoyl-CoA + Enzyme N6-(dihydrolipoyl)lysine <=> CoA + [Dihydrolipoyllysine-residue (2-methylpropanoyl)transferase] S-(2-methylbutanoyl)dihydrolipoyllysine (R03174, EC 2.3.1.168). Catalysed by 2-oxoisovalerate dehydrogenase E2 component (dihydrolipoyl transacylase): 106880374.
  5-Phosphoribosylamine <=> 5'-Phosphoribosylglycinamide. ATP + 5-Phosphoribosylamine + Glycine <=> ADP + Orthophosphate + 5'-Phosphoribosylglycinamide (R04144, EC 6.3.4.13). Catalysed by phosphoribosylamine--glycine ligase / phosphoribosylglycinamide formyltransferase / phosphoribosylformylglycinamidine cyclo-ligase: 106876245.
  5'-Phosphoribosylglycinamide <=> 5'-Phosphoribosyl-N-formylglycinamide. 10-Formyltetrahydrofolate + 5'-Phosphoribosylglycinamide <=> Tetrahydrofolate + 5'-Phosphoribosyl-N-formylglycinamide (R04325, EC 2.1.2.2). Catalysed by phosphoribosylamine--glycine ligase / phosphoribosylglycinamide formyltransferase / phosphoribosylformylglycinamidine cyclo-ligase: 106876245.
  5'-Phosphoribosyl-N-formylglycinamide <=> 2-(Formamido)-N1-(5'-phosphoribosyl)acetamidine. ATP + 5'-Phosphoribosyl-N-formylglycinamide + L-Glutamine + H2O <=> ADP + Orthophosphate + 2-(Formamido)-N1-(5'-phosphoribosyl)acetamidine + L-Glutamate (R04463, EC 6.3.5.3). Catalysed by phosphoribosylformylglycinamidine synthase: 106879080.
  2-(Formamido)-N1-(5'-phosphoribosyl)acetamidine <=> Aminoimidazole ribotide. ATP + 2-(Formamido)-N1-(5'-phosphoribosyl)acetamidine <=> ADP + Orthophosphate + Aminoimidazole ribotide (R04208, EC 6.3.3.1). Catalysed by phosphoribosylamine--glycine ligase / phosphoribosylglycinamide formyltransferase / phosphoribosylformylglycinamidine cyclo-ligase: 106876245.
  1-(5-Phospho-D-ribosyl)-5-amino-4-imidazolecarboxylate <=> Aminoimidazole ribotide. 1-(5-Phospho-D-ribosyl)-5-amino-4-imidazolecarboxylate <=> Aminoimidazole ribotide + CO2 (R04209, EC 4.1.1.21). Catalysed by phosphoribosylaminoimidazole carboxylase / phosphoribosylaminoimidazole-succinocarboxamide synthase: 106881666.
  1-(5-Phospho-D-ribosyl)-5-amino-4-imidazolecarboxylate <=> 1-(5'-Phosphoribosyl)-5-amino-4-(N-succinocarboxamide)-imidazole. ATP + 1-(5-Phospho-D-ribosyl)-5-amino-4-imidazolecarboxylate + L-Aspartate <=> ADP + Orthophosphate + 1-(5'-Phosphoribosyl)-5-amino-4-(N-succinocarboxamide)-imidazole (R04591, EC 6.3.2.6). Catalysed by phosphoribosylaminoimidazole carboxylase / phosphoribosylaminoimidazole-succinocarboxamide synthase: 106881666.
  1-(5'-Phosphoribosyl)-5-amino-4-(N-succinocarboxamide)-imidazole <=> 1-(5'-Phosphoribosyl)-5-amino-4-imidazolecarboxamide. 1-(5'-Phosphoribosyl)-5-amino-4-(N-succinocarboxamide)-imidazole <=> Fumarate + 1-(5'-Phosphoribosyl)-5-amino-4-imidazolecarboxamide (R04559, EC 4.3.2.2). Catalysed by adenylosuccinate lyase: 106884423.
  1-(5'-Phosphoribosyl)-5-amino-4-imidazolecarboxamide <=> 1-(5'-Phosphoribosyl)-5-formamido-4-imidazolecarboxamide. 10-Formyltetrahydrofolate + 1-(5'-Phosphoribosyl)-5-amino-4-imidazolecarboxamide <=> Tetrahydrofolate + 1-(5'-Phosphoribosyl)-5-formamido-4-imidazolecarboxamide (R04560, EC 2.1.2.3). Catalysed by phosphoribosylaminoimidazolecarboxamide formyltransferase / IMP cyclohydrolase: 106874801.
  (2S,3S)-3-Hydroxy-2-methylbutanoyl-CoA <=> 2-Methylacetoacetyl-CoA. (2S,3S)-3-Hydroxy-2-methylbutanoyl-CoA + NAD+ <=> 2-Methylacetoacetyl-CoA + NADH + H+ (R04203, EC 1.1.1.178, 1.1.1.35). Catalysed by 3-hydroxyacyl-CoA dehydrogenase: 106868457; 3-hydroxyacyl-CoA dehydrogenase / 3-hydroxy-2-methylbutyryl-CoA dehydrogenase: 106870550.
  (2S,3S)-3-Hydroxy-2-methylbutanoyl-CoA <=> 2-Methylbut-2-enoyl-CoA. (2S,3S)-3-Hydroxy-2-methylbutanoyl-CoA <=> 2-Methylbut-2-enoyl-CoA + H2O (R04204, EC 4.2.1.17). Catalysed by enoyl-CoA hydratase: 106872368; enoyl-CoA hydratase / long-chain 3-hydroxyacyl-CoA dehydrogenase: 106883270.
  alpha-D-Glucose <=> alpha-D-Glucose 6-phosphate. alpha-D-Glucose + ADP <=> alpha-D-Glucose 6-phosphate + AMP (R09085, EC 2.7.1.147). Catalysed by ADP-dependent glucokinase: 106871420, 106875193.
  Very-long-chain (3R)-3-hydroxyacyl-CoA <=> Very-long-chain 3-oxoacyl-CoA. Very-long-chain (3R)-3-hydroxyacyl-CoA + NADP+ <=> Very-long-chain 3-oxoacyl-CoA + NADPH + H+ (R10826, EC 1.1.1.330). Catalysed by 17beta-estradiol 17-dehydrogenase / very-long-chain 3-oxoacyl-CoA reductase: 106880401.
  Very-long-chain (3R)-3-hydroxyacyl-CoA <=> Very-long-chain trans-2,3-dehydroacyl-CoA. Very-long-chain (3R)-3-hydroxyacyl-CoA <=> Very-long-chain trans-2,3-dehydroacyl-CoA + H2O (R10827, EC 4.2.1.134). Catalysed by very-long-chain (3R)-3-hydroxyacyl-CoA dehydratase: 106881918, 106882568.
  Very-long-chain trans-2,3-dehydroacyl-CoA <=> Very-long-chain acyl-CoA. Very-long-chain acyl-CoA + NADP+ <=> Very-long-chain trans-2,3-dehydroacyl-CoA + NADPH + H+ (R10828, EC 1.3.1.93). Catalysed by very-long-chain enoyl-CoA reductase: 106878132, 106880101.
  UDP-glucose <=> D-Glucose 1-phosphate. UTP + D-Glucose 1-phosphate <=> Diphosphate + UDP-glucose (R00289, EC 2.7.7.9). Catalysed by UTP--glucose-1-phosphate uridylyltransferase: 106875382, 106883902.
  UDP-glucose <=> Amylose. UDP-glucose + Amylose <=> UDP + Amylose (R00292, EC 2.4.1.11). Catalysed by glycogen synthase: 106882342; glycogenin: 106872431.
  D-Fructose <=> D-Fructose 6-phosphate. ATP + D-Fructose <=> ADP + D-Fructose 6-phosphate (R00760, EC 2.7.1.1). Catalysed by hexokinase: 106867655, 106877604, 106878013.
  Sucrose <=> D-Fructose. Sucrose + H2O <=> D-Fructose + D-Glucose (R00801, EC 3.2.1.20). Catalysed by lysosomal alpha-glucosidase: 106873500.
  (S)-3-Methyl-2-oxopentanoic acid + Enzyme N6-(lipoyl)lysine <=> [Dihydrolipoyllysine-residue (2-methylpropanoyl)transferase] S-(2-methylbutanoyl)dihydrolipoyllysine + CO2 (R04225, EC 1.2.4.4). Catalysed by 2-oxoisovalerate dehydrogenase E1 component subunit alpha: 106879837; 2-oxoisovalerate dehydrogenase E1 component subunit beta: 106875153.
  Enzyme N6-(dihydrolipoyl)lysine + NAD+ <=> Enzyme N6-(lipoyl)lysine + NADH + H+ (R07618, EC 1.8.1.4). Catalysed by dihydrolipoyl dehydrogenase: 106870829.

[Other genes on the map]
  106874979: inositol monophosphatase 3 [K15759; EC 3.1.3.7]

[Modules complete in this genome]
  C10-C20 isoprenoid biosynthesis, non-plant eukaryotes (M00367)
  C5 isoprenoid biosynthesis, mevalonate pathway (M00095)
  Heme biosynthesis, animals and fungi, glycine => heme (M00868)
